Metabolic pathways - Bradyrhizobium amphicarpaeae (part 4 of 10)
KEGG pathway brq01100
Organism: Bradyrhizobium amphicarpaeae (Prokaryotes > Bacteria > Alphaproteobacteria > Bradyrhizobium)
Genes are placed on KEGG's reference pathway by orthology. The organism may not use every step.

UDP-Glc biosynthesis, Glc => UDP-Glc (module M00549, complete in this genome):
Step 3: D-Glucose 1-phosphate <=> UDP-glucose. UTP + D-Glucose 1-phosphate <=> Diphosphate + UDP-glucose (R00289, EC 2.7.7.9). Catalysed by UTP--glucose-1-phosphate uridylyltransferase: CIT40_27590.

Pyruvate oxidation, pyruvate => acetyl-CoA (module M00307, complete in this genome):
Step 1: Pyruvate + Thiamin diphosphate => 2-(alpha-Hydroxyethyl)thiamine diphosphate. Pyruvate + Thiamin diphosphate <=> 2-(alpha-Hydroxyethyl)thiamine diphosphate + CO2 (R00014, EC 1.2.4.1, 2.2.1.6). Catalysed by pyruvate dehydrogenase E1 component subunit alpha: pdhA (CIT40_16400); pyruvate dehydrogenase E1 component subunit beta: CIT40_16395; pyruvate dehydrogenase E1 component: CIT40_08590; acetolactate synthase I/II/III large subunit: CIT40_05185, CIT40_09305, CIT40_12805, CIT40_24360, CIT40_25875; acetolactate synthase I/III small subunit: ilvN.
Step 2: 2-(alpha-Hydroxyethyl)thiamine diphosphate + Enzyme N6-(lipoyl)lysine <=> [Dihydrolipoyllysine-residue acetyltransferase] S-acetyldihydrolipoyllysine + Thiamin diphosphate (R03270, EC 1.2.4.1). Catalysed by pyruvate dehydrogenase E1 component subunit alpha: pdhA; pyruvate dehydrogenase E1 component subunit beta: CIT40_16395; pyruvate dehydrogenase E1 component: CIT40_08590.
Step 3: [Dihydrolipoyllysine-residue acetyltransferase] S-acetyldihydrolipoyllysine => Acetyl-CoA + Enzyme N6-(dihydrolipoyl)lysine. Acetyl-CoA + Enzyme N6-(dihydrolipoyl)lysine <=> CoA + [Dihydrolipoyllysine-residue acetyltransferase] S-acetyldihydrolipoyllysine (R02569, EC 2.3.1.12). Catalysed by pyruvate dehydrogenase E2 component (dihydrolipoyllysine-residue acetyltransferase): CIT40_16380.
* Alternative to steps 1-3: Pyruvate <=> Acetyl-CoA. Pyruvate + CoA + NAD+ <=> Acetyl-CoA + CO2 + NADH + H+ (R00209, EC 1.2.1.104). Catalysed by pyruvate dehydrogenase E1 component subunit alpha: pdhA; pyruvate dehydrogenase E1 component subunit beta: CIT40_16395; pyruvate dehydrogenase E1 component: CIT40_08590; dihydrolipoyl dehydrogenase: lpdA; pyruvate dehydrogenase E2 component (dihydrolipoyllysine-residue acetyltransferase): CIT40_16380. Alternatively: 2 Reduced ferredoxin + Acetyl-CoA + CO2 + 2 H+ <=> 2 Oxidized ferredoxin + Pyruvate + CoA (R01196, EC 1.2.7.11). Catalysed by 2-oxoglutarate/2-oxoacid ferredoxin oxidoreductase subunit alpha: CIT40_25560; 2-oxoglutarate/2-oxoacid ferredoxin oxidoreductase subunit beta: CIT40_25570.
Step 4: Enzyme N6-(dihydrolipoyl)lysine <=> Enzyme N6-(lipoyl)lysine. Reaction R07618 (lpdA), as in step 6 of module M00009.

Phosphatidylcholine (PC) biosynthesis, PE => PC (module M00091, complete in this genome):
Step 1: Phosphatidylethanolamine <=> Phosphatidyl-N-methylethanolamine. S-Adenosyl-L-methionine + Phosphatidylethanolamine <=> S-Adenosyl-L-homocysteine + Phosphatidyl-N-methylethanolamine (R02056, EC 2.1.1.17). Catalysed by phosphatidylethanolamine/phosphatidyl-N-methylethanolamine N-methyltransferase: CIT40_25045, CIT40_26330, CIT40_32035.
Step 2: Phosphatidyl-N-methylethanolamine <=> Phosphatidyl-N-dimethylethanolamine. S-Adenosyl-L-methionine + Phosphatidyl-N-methylethanolamine <=> S-Adenosyl-L-homocysteine + Phosphatidyl-N-dimethylethanolamine (R03424, EC 2.1.1.71). Catalysed by phosphatidylethanolamine/phosphatidyl-N-methylethanolamine N-methyltransferase: CIT40_25045, CIT40_26330, CIT40_32035.
Step 3: Phosphatidyl-N-dimethylethanolamine <=> Phosphatidylcholine. S-Adenosyl-L-methionine + Phosphatidyl-N-dimethylethanolamine <=> S-Adenosyl-L-homocysteine + Phosphatidylcholine (R01320, EC 2.1.1.71). Catalysed by phosphatidylethanolamine/phosphatidyl-N-methylethanolamine N-methyltransferase: CIT40_25045, CIT40_26330, CIT40_32035.

Phosphatidylethanolamine (PE) biosynthesis, PA => PS => PE (module M00093, complete in this genome):
Step 1: Phosphatidate <=> CDP-diacylglycerol. CTP + Phosphatidate <=> Diphosphate + CDP-diacylglycerol (R01799, EC 2.7.7.41). Catalysed by phosphatidate cytidylyltransferase: CIT40_16685.
Step 2: CDP-diacylglycerol <=> Phosphatidylserine. CDP-diacylglycerol + L-Serine <=> CMP + Phosphatidylserine (R01800, EC 2.7.8.8). Catalysed by CDP-diacylglycerol---serine O-phosphatidyltransferase: pssA (CIT40_11785).
Step 3: Phosphatidylserine <=> Phosphatidylethanolamine. Phosphatidylserine <=> Phosphatidylethanolamine + CO2 (R02055, EC 4.1.1.65). Catalysed by phosphatidylserine decarboxylase: CIT40_11780, asd (CIT40_25030).

Arginine biosynthesis, ornithine => arginine (module M00844, complete in this genome):
Step 1: Carbamoyl phosphate + L-Ornithine <=> L-Citrulline. Carbamoyl phosphate + L-Ornithine <=> Orthophosphate + L-Citrulline (R01398, EC 2.1.3.3). Catalysed by ornithine carbamoyltransferase: argF (CIT40_29920).
Step 2: L-Citrulline + L-Aspartate <=> N-(L-Arginino)succinate. ATP + L-Citrulline + L-Aspartate <=> AMP + Diphosphate + N-(L-Arginino)succinate (R01954, EC 6.3.4.5). Catalysed by argininosuccinate synthase: argG (CIT40_32845).
Step 3: N-(L-Arginino)succinate <=> L-Arginine + Fumarate. N-(L-Arginino)succinate <=> Fumarate + L-Arginine (R01086, EC 4.3.2.1). Catalysed by argininosuccinate lyase: argH (CIT40_02750).

Cysteine biosynthesis, serine => cysteine (module M00021, complete in this genome):
Step 1: L-Serine <=> O-Acetyl-L-serine. L-Serine + Acetyl-CoA <=> O-Acetyl-L-serine + CoA (R00586, EC 2.3.1.30). Catalysed by serine O-acetyltransferase: cysE (CIT40_01075), cysE (CIT40_19890), CIT40_27060.
Step 2: O-Acetyl-L-serine + Hydrogen sulfide <=> L-Cysteine. O-Acetyl-L-serine + Hydrogen sulfide <=> L-Cysteine + Acetate (R00897, EC 2.5.1.47). Catalysed by cysteine synthase: CIT40_14885, cysK (CIT40_15960).

Polyamine biosynthesis, arginine => ornithine => putrescine (module M00134, complete in this genome):
Step 1: L-Arginine <=> L-Ornithine. L-Arginine + H2O <=> L-Ornithine + Urea (R00551, EC 3.5.3.1). Catalysed by arginase: rocF (CIT40_22765).
Step 2: L-Ornithine <=> Putrescine. L-Ornithine <=> Putrescine + CO2 (R00670, EC 4.1.1.17). Catalysed by ornithine decarboxylase: CIT40_03180, CIT40_10455.

Glutathione biosynthesis, glutamate => glutathione (module M00118, complete in this genome):
Step 1: L-Glutamate <=> gamma-L-Glutamyl-L-cysteine. ATP + L-Glutamate + L-Cysteine <=> ADP + Orthophosphate + gamma-L-Glutamyl-L-cysteine (R00894, EC 6.3.2.2). Catalysed by glutamate---cysteine ligase: CIT40_02210; glutamate---cysteine ligase / carboxylate-amine ligase: CIT40_11660.
Step 2: gamma-L-Glutamyl-L-cysteine <=> Glutathione. ATP + gamma-L-Glutamyl-L-cysteine + Glycine <=> ADP + Orthophosphate + Glutathione (R00497, EC 6.3.2.3). Catalysed by glutathione synthase: gshB (CIT40_32105).

CAM (Crassulacean acid metabolism), light (module M00169, complete in this genome):
Step 1: (S)-Malate <=> Pyruvate + CO2. (S)-Malate + NADP+ <=> Pyruvate + CO2 + NADPH + H+ (R00216, EC 1.1.1.40). Catalysed by malate dehydrogenase (oxaloacetate-decarboxylating)(NADP+): CIT40_13425, CIT40_24205.
Step 2: Pyruvate <=> Phosphoenolpyruvate. ATP + Pyruvate + Orthophosphate <=> AMP + Phosphoenolpyruvate + Diphosphate (R00206, EC 2.7.9.1). Catalysed by pyruvate, orthophosphate dikinase: CIT40_07060, ppdK (CIT40_07185).

Proline degradation, proline => glutamate (module M00970, complete in this genome):
Step 1: L-Proline <=> (S)-1-Pyrroline-5-carboxylate. L-Proline + Quinone <=> (S)-1-Pyrroline-5-carboxylate + Hydroquinone (R01253, EC 1.5.5.2). Catalysed by RHH-type transcriptional regulator, proline utilization regulon repressor / proline dehydrogenase / delta 1-pyrroline-5-carboxylate dehydrogenase: putA (CIT40_05045).
Step 2: (S)-1-Pyrroline-5-carboxylate <=> L-Glutamate 5-semialdehyde. L-Glutamate 5-semialdehyde <=> (S)-1-Pyrroline-5-carboxylate + H2O (R03314). Non-enzymatic.
Step 3: L-Glutamate 5-semialdehyde <=> L-Glutamate. L-Glutamate 5-semialdehyde + NADP+ + H2O <=> L-Glutamate + NADPH + H+ (R13148, EC 1.2.1.88). Catalysed by RHH-type transcriptional regulator, proline utilization regulon repressor / proline dehydrogenase / delta 1-pyrroline-5-carboxylate dehydrogenase: putA.

UDP-GlcA/GalA biosynthesis, UDP-Glc => UDP-GlcA => UDP-GalA (module M00999, complete in this genome):
Step 1: UDP-glucose <=> UDP-glucuronate. UDP-glucose + H2O + 2 NAD+ <=> UDP-glucuronate + 2 NADH + 2 H+ (R00286, EC 1.1.1.22). Catalysed by UDPglucose 6-dehydrogenase: CIT40_29650.
Step 2: UDP-glucuronate <=> UDP-D-galacturonate (R01385, EC 5.1.3.6). Catalysed by UDP-glucuronate 4-epimerase: CIT40_21545.

3-Hydroxypropionate bi-cycle (module M00376, partly present):
Step 1: Acetyl-CoA <=> Malonyl-CoA. Reaction R00742 (accC, CIT40_01445, accD, accB), as in step 1 of module M00082.
Step 2: Malonyl-CoA <=> 3-Oxopropanoate. Reaction R00740. No gene is listed for this step.
Step 3: 3-Oxopropanoate <=> 3-Hydroxypropanoate. 3-Hydroxypropanoate + NADP+ <=> 3-Oxopropanoate + NADPH + H+ (R09289, EC 1.1.1.-). Catalysed by 3-hydroxy acid dehydrogenase / malonic semialdehyde reductase: CIT40_18290.
Step 4: 3-Hydroxypropanoate <=> 3-Hydroxypropionyl-CoA. Reaction R09286. No gene is listed for this step.
Step 5: 3-Hydroxypropionyl-CoA <=> Propenoyl-CoA. 3-Hydroxypropionyl-CoA <=> Propenoyl-CoA + H2O (R03045, EC 4.2.1.17). Catalysed by enoyl-CoA hydratase: CIT40_09675; 3-hydroxyacyl-CoA dehydrogenase / enoyl-CoA hydratase / 3-hydroxybutyryl-CoA epimerase: CIT40_02195, CIT40_06620.
Step 6: Propenoyl-CoA <=> Propanoyl-CoA. Propanoyl-CoA + NADP+ <=> Propenoyl-CoA + NADPH + H+ (R00919, EC 1.3.1.-). Catalysed by acrylyl-CoA reductase (NADPH): CIT40_07215.
Step 7: Propanoyl-CoA <=> (S)-Methylmalonyl-CoA. Reaction R01859 (CIT40_18370, CIT40_18775), as in step 1 of module M00741.
Step 8: (S)-Methylmalonyl-CoA <=> (R)-Methylmalonyl-CoA. Reaction R02765 (mce), as in step 2 of module M00741.
Step 9: (R)-Methylmalonyl-CoA <=> Succinyl-CoA. Reaction R00833 (scpA, CIT40_09780), as in step 3 of module M00741.
Step 10: Succinyl-CoA <=> Succinate. Reaction R00406. No gene is listed for this step.
Step 11: Succinate <=> Fumarate. Reaction R02164 (sdhA, CIT40_32880, sdhC, sdhD), as in step 8 of module M00009.
Step 12: Fumarate <=> (S)-Malate. Reaction R01082 (CIT40_21010, fumC), as in step 9 of module M00009.
Step 13: (S)-Malate <=> L-Malyl-CoA. Reaction R00406. No gene is listed for this step.
Step 14: L-Malyl-CoA <=> Acetyl-CoA + Glyoxylate. Reaction R00473 (CIT40_04560), as in step 5 of module M00012.
Step 15: From the product of step 6: Propanoyl-CoA <=> L-erythro-3-Methylmalyl-CoA. Propanoyl-CoA + Glyoxylate <=> L-erythro-3-Methylmalyl-CoA (R00934, EC 4.1.3.24). Catalysed by malyl-CoA/(S)-citramalyl-CoA lyase: CIT40_04560.
Step 16: L-erythro-3-Methylmalyl-CoA <=> 2-Methylfumaryl-CoA. Reaction R05076. No gene is listed for this step.
Step 17: 2-Methylfumaryl-CoA <=> 3-Methylfumaryl-CoA. Reaction R09283. No gene is listed for this step.
Step 18: 3-Methylfumaryl-CoA <=> (3S)-Citramalyl-CoA. 3-Methylfumaryl-CoA + H2O <=> (3S)-Citramalyl-CoA (R09282, EC 4.2.1.153). Catalysed by 3-methylfumaryl-CoA hydratase: CIT40_05115.
Step 19: (3S)-Citramalyl-CoA <=> Acetyl-CoA + Pyruvate (R00237, EC 4.1.3.25). Catalysed by malyl-CoA/(S)-citramalyl-CoA lyase: CIT40_04560.

Cobalamin biosynthesis, anaerobic, uroporphyrinogen III => sirohydrochlorin => cobyrinate a,c-diamide (module M00924, partly present):
Step 1: Uroporphyrinogen III <=> Precorrin 2. Reaction R03194 (cysG, cobA), as in step 1 of module M00925.
Step 2: Precorrin 2 <=> Sirohydrochlorin. Precorrin 2 + NAD+ <=> Sirohydrochlorin + NADH + H+ (R03947, EC 1.3.1.76). Catalysed by uroporphyrin-III C-methyltransferase / precorrin-2 dehydrogenase / sirohydrochlorin ferrochelatase: cysG.
Step 3: Sirohydrochlorin <=> Cobalt-sirohydrochlorin. Reaction R05807. No gene is listed for this step.
Step 4: Cobalt-sirohydrochlorin <=> Cobalt-factor III. Cobalt-sirohydrochlorin + S-Adenosyl-L-methionine <=> Cobalt-factor III + S-Adenosyl-L-homocysteine (R05808, EC 2.1.1.151). Catalysed by precorrin-2/cobalt-factor-2 C20-methyltransferase: CIT40_10815.
Step 5: Cobalt-factor III <=> Cobalt-precorrin 4. S-Adenosyl-L-methionine + Cobalt-factor III + Reduced acceptor <=> S-Adenosyl-L-homocysteine + Cobalt-precorrin 4 + Acceptor (R11580, EC 2.1.1.272). Catalysed by precorrin-3B C17-methyltransferase / cobalt-factor III methyltransferase: cobJ.
Step 6: Cobalt-precorrin 4 <=> Cobalt-precorrin 5A. Cobalt-precorrin 4 + S-Adenosyl-L-methionine <=> Cobalt-precorrin 5A + S-Adenosyl-L-homocysteine (R05810, EC 2.1.1.271). Catalysed by precorrin-4/cobalt-precorrin-4 C11-methyltransferase: cobM.
Step 7: Cobalt-precorrin 5A <=> Cobalt-precorrin 5B. Cobalt-precorrin 5A + H2O <=> Cobalt-precorrin 5B + Acetaldehyde (R07772, EC 3.7.1.12). Catalysed by cobalt-precorrin 5A hydrolase: CIT40_10835.
Step 8: Cobalt-precorrin 5B <=> Cobalt-precorrin 6. Reaction R07773. No gene is listed for this step.
Step 9: Cobalt-precorrin 6 <=> Cobalt-dihydro-precorrin 6. Cobalt-precorrin 6 + NADH + H+ <=> Cobalt-dihydro-precorrin 6 + NAD+ (R05812, EC 1.3.1.106). Catalysed by precorrin-6A/cobalt-precorrin-6A reductase: CIT40_10825.
Step 10: Cobalt-dihydro-precorrin 6 <=> Cobalt-precorrin 7. Cobalt-dihydro-precorrin 6 + S-Adenosyl-L-methionine <=> Cobalt-precorrin 7 + S-Adenosyl-L-homocysteine + CO2 (R07774, EC 2.1.1.196). Catalysed by precorrin-6B C5,15-methyltransferase / cobalt-precorrin-6B C5,C15-methyltransferase: cbiE.
Step 11: Cobalt-precorrin 7 <=> Cobalt-precorrin 8. Cobalt-precorrin 7 + S-Adenosyl-L-methionine <=> Cobalt-precorrin 8 + S-Adenosyl-L-homocysteine (R07775, EC 2.1.1.289). Catalysed by precorrin-6B C5,15-methyltransferase / cobalt-precorrin-6B C5,C15-methyltransferase: cbiE.
Step 12: Cobalt-precorrin 8 <=> Cobyrinate (R05814, EC 5.4.99.60). Catalysed by precorrin-8X/cobalt-precorrin-8 methylmutase: CIT40_10810.
Step 13: Cobyrinate <=> Cob(II)yrinate a,c diamide. Cobyrinate + 2 L-Glutamine + 2 ATP + 2 H2O <=> Cob(II)yrinate a,c diamide + 2 L-Glutamate + 2 ADP + 2 Orthophosphate (R05815, EC 6.3.5.11). Catalysed by cobyrinic acid a,c-diamide synthase: CIT40_10845.

Heme biosynthesis, plants and bacteria, glutamate => heme (module M00121, partly present):
Step 1: L-Glutamate <=> L-Glutamyl-tRNA(Glu). tRNA(Glu) + L-Glutamate + ATP <=> L-Glutamyl-tRNA(Glu) + Diphosphate + AMP (R05578, EC 6.1.1.17). Catalysed by glutamyl-tRNA synthetase: gltX (CIT40_16585).
Step 2: L-Glutamyl-tRNA(Glu) <=> (S)-4-Amino-5-oxopentanoate. Reaction R04109. No gene is listed for this step.
Step 3: (S)-4-Amino-5-oxopentanoate <=> 5-Aminolevulinate. 5-Aminolevulinate <=> (S)-4-Amino-5-oxopentanoate (R02272, EC 5.4.3.8). Catalysed by glutamate-1-semialdehyde 2,1-aminomutase: CIT40_25035.
Step 4: 5-Aminolevulinate <=> Porphobilinogen. 2 5-Aminolevulinate <=> Porphobilinogen + 2 H2O (R00036, EC 4.2.1.24). Catalysed by porphobilinogen synthase: hemB (CIT40_17475).
Step 5: Porphobilinogen <=> Hydroxymethylbilane. 4 Porphobilinogen + H2O <=> Hydroxymethylbilane + 4 Ammonia (R00084, EC 2.5.1.61). Catalysed by hydroxymethylbilane synthase: hemC (CIT40_06485), hemC (CIT40_24010).
Step 6: Hydroxymethylbilane <=> Uroporphyrinogen III. Hydroxymethylbilane <=> Uroporphyrinogen III + H2O (R03165, EC 4.2.1.75). Catalysed by uroporphyrinogen-III synthase: CIT40_21760, CIT40_32625.
Step 7: Uroporphyrinogen III <=> Coproporphyrinogen III. Uroporphyrinogen III <=> Coproporphyrinogen III + 4 CO2 (R03197, EC 4.1.1.37). Catalysed by uroporphyrinogen decarboxylase: hemE (CIT40_06495), hemE (CIT40_23995).
Step 8: Coproporphyrinogen III <=> Protoporphyrinogen IX. Coproporphyrinogen III + Oxygen <=> Protoporphyrinogen IX + 2 CO2 + 2 H2O (R03220, EC 1.3.3.3). Catalysed by coproporphyrinogen III oxidase: hemF (CIT40_06875), hemF (CIT40_23970). Alternatively: Coproporphyrinogen III + 2 S-Adenosyl-L-methionine <=> Protoporphyrinogen IX + 2 CO2 + 2 L-Methionine + 2 5'-Deoxyadenosine (R06895, EC 1.3.98.3). Catalysed by oxygen-independent coproporphyrinogen III oxidase: hemN (CIT40_26715).
Step 9: Protoporphyrinogen IX <=> Protoporphyrin. Protoporphyrinogen IX + 3 Acceptor <=> Protoporphyrin + 3 Reduced acceptor (R12605, EC 1.3.99.-). Catalysed by protoporphyrinogen IX oxidase: hemJ (CIT40_32265).
Step 10: Protoporphyrin <=> Heme. Protoporphyrin + Fe2+ <=> Heme + 2 H+ (R00310, EC 4.98.1.1). Catalysed by protoporphyrin/coproporphyrin ferrochelatase: hemH (CIT40_03215).

Photorespiration (module M00532, partly present):
Step 1: D-Ribulose 1,5-bisphosphate <=> 2-Phosphoglycolate + 3-Phospho-D-glycerate. D-Ribulose 1,5-bisphosphate + Oxygen <=> 3-Phospho-D-glycerate + 2-Phosphoglycolate (R03140, EC 4.1.1.39). Catalysed by ribulose-bisphosphate carboxylase large chain: CIT40_07450; ribulose-bisphosphate carboxylase small chain: CIT40_07455.
Step 2: 2-Phosphoglycolate <=> Glycolate. 2-Phosphoglycolate + H2O <=> Glycolate + Orthophosphate (R01334, EC 3.1.3.18). Catalysed by phosphoglycolate phosphatase: CIT40_11620, CIT40_16060, CIT40_18015.
Step 3: Glycolate + Oxygen <=> Glyoxylate + Hydrogen peroxide (R00475, EC 1.1.3.15). Catalysed by glycolate dehydrogenase FAD-linked subunit: CIT40_03770; glycolate dehydrogenase FAD-binding subunit: CIT40_03775; glycolate dehydrogenase iron-sulfur subunit: glcF (CIT40_03780).
Step 4: Hydrogen peroxide => Oxygen. 2 Hydrogen peroxide <=> Oxygen + 2 H2O (R00009, EC 1.11.1.6). Catalysed by catalase: CIT40_11445, CIT40_14155.
Step 5: From the product of step 3: Glyoxylate + L-Glutamate <=> 2-Oxoglutarate + Glycine. Glycine + 2-Oxoglutarate <=> Glyoxylate + L-Glutamate (R00372, EC 2.6.1.44, 2.6.1.-). Catalysed by alanine-glyoxylate transaminase / serine-glyoxylate transaminase / serine-pyruvate transaminase: CIT40_00485, CIT40_22195; 2-aminoadipate transaminase: CIT40_07655.
* Alternative to step 5: Glyoxylate <=> Glycine. L-Alanine + Glyoxylate <=> Pyruvate + Glycine (R00369, EC 2.6.1.44, 2.6.1.-). Catalysed by alanine-glyoxylate transaminase / serine-glyoxylate transaminase / serine-pyruvate transaminase: CIT40_00485, CIT40_22195; 2-aminoadipate transaminase: CIT40_07655.
Step 6: Glycine <=> L-Serine. 5,10-Methylenetetrahydrofolate + Glycine + H2O <=> Tetrahydrofolate + L-Serine (R00945, EC 2.1.2.1). Catalysed by glycine hydroxymethyltransferase: glyA (CIT40_17450).
Step 7: L-Serine + Glyoxylate <=> Hydroxypyruvate + Glycine (R00588, EC 2.6.1.45). Catalysed by alanine-glyoxylate transaminase / serine-glyoxylate transaminase / serine-pyruvate transaminase: CIT40_00485, CIT40_22195.
Step 8: Hydroxypyruvate <=> D-Glycerate. D-Glycerate + NAD+ <=> Hydroxypyruvate + NADH + H+ (R01388, EC 1.1.1.26, 1.1.1.81). Catalysed by glyoxylate reductase: CIT40_31570; glyoxylate/hydroxypyruvate reductase: CIT40_25385, CIT40_27145. Alternatively: D-Glycerate + NADP+ <=> Hydroxypyruvate + NADPH + H+ (R01392, EC 1.1.1.79, 1.1.1.81). Catalysed by glyoxylate/hydroxypyruvate reductase: CIT40_25385, CIT40_27145.
Step 9: D-Glycerate <=> 3-Phospho-D-glycerate. Reaction R01514. No gene is listed for this step.
Step 10: From the product of step 7: Glycine <=> Ammonia. Reaction R01221 (gcvP, lpdA, gcvT, gcvH), as in step 4 of module M00621.

KDO2-lipid A biosynthesis, Raetz pathway, LpxL-LpxM type (module M00060, partly present):
Step 1: UDP-N-acetyl-alpha-D-glucosamine <=> UDP-3-O-(3-hydroxytetradecanoyl)-N-acetylglucosamine. (3R)-3-Hydroxytetradecanoyl-[acyl-carrier protein] + UDP-N-acetyl-alpha-D-glucosamine <=> Acyl-carrier protein + UDP-3-O-(3-hydroxytetradecanoyl)-N-acetylglucosamine (R04567, EC 2.3.1.129). Catalysed by UDP-N-acetylglucosamine acyltransferase: lpxA (CIT40_16650).
Step 2: UDP-3-O-(3-hydroxytetradecanoyl)-N-acetylglucosamine <=> UDP-3-O-(3-hydroxytetradecanoyl)-D-glucosamine. UDP-3-O-(3-hydroxytetradecanoyl)-N-acetylglucosamine + H2O <=> UDP-3-O-(3-hydroxytetradecanoyl)-D-glucosamine + Acetate (R04587, EC 3.5.1.108). Catalysed by UDP-3-O-[3-hydroxymyristoyl] N-acetylglucosamine deacetylase: lpxC (CIT40_24815).
Step 3: UDP-3-O-(3-hydroxytetradecanoyl)-D-glucosamine <=> UDP-2,3-bis(3-hydroxytetradecanoyl)glucosamine. UDP-3-O-(3-hydroxytetradecanoyl)-D-glucosamine + (3R)-3-Hydroxytetradecanoyl-[acyl-carrier protein] <=> UDP-2,3-bis(3-hydroxytetradecanoyl)glucosamine + Acyl-carrier protein (R04550, EC 2.3.1.191). Catalysed by UDP-3-O-[3-hydroxymyristoyl] glucosamine N-acyltransferase: lpxD (CIT40_16665).
Step 4: UDP-2,3-bis(3-hydroxytetradecanoyl)glucosamine <=> Lipid X. UDP-2,3-bis(3-hydroxytetradecanoyl)glucosamine + H2O <=> UMP + Lipid X (R04549, EC 3.6.1.54). Catalysed by UDP-2,3-diacylglucosamine hydrolase: lpxI (CIT40_16645).
Step 5: UDP-2,3-bis(3-hydroxytetradecanoyl)glucosamine + Lipid X <=> Lipid A disaccharide. UDP-2,3-bis(3-hydroxytetradecanoyl)glucosamine + Lipid X <=> UDP + Lipid A disaccharide (R04606, EC 2.4.1.182). Catalysed by lipid-A-disaccharide synthase: lpxB (CIT40_16640).
Step 6: Lipid A disaccharide <=> 2,3,2'3'-Tetrakis(3-hydroxytetradecanoyl)-D-glucosaminyl-1,6-beta-D-glucosamine 1,4'-bisphosphate. ATP + Lipid A disaccharide <=> ADP + 2,3,2'3'-Tetrakis(3-hydroxytetradecanoyl)-D-glucosaminyl-1,6-beta-D-glucosamine 1,4'-bisphosphate (R04657, EC 2.7.1.130). Catalysed by tetraacyldisaccharide 4'-kinase: lpxK (CIT40_03945).
Step 7: 2,3,2'3'-Tetrakis(3-hydroxytetradecanoyl)-D-glucosaminyl-1,6-beta-D-glucosamine 1,4'-bisphosphate <=> 3-Deoxy-D-manno-octulosonyl-lipid IV(A). 2,3,2'3'-Tetrakis(3-hydroxytetradecanoyl)-D-glucosaminyl-1,6-beta-D-glucosamine 1,4'-bisphosphate + CMP-3-deoxy-D-manno-octulosonate <=> 3-Deoxy-D-manno-octulosonyl-lipid IV(A) + CMP (R04658, EC 2.4.99.12). Catalysed by 3-deoxy-D-manno-octulosonic-acid transferase: CIT40_03940.
Step 8: 3-Deoxy-D-manno-octulosonyl-lipid IV(A) <=> KDO2-lipid IVA. 3-Deoxy-D-manno-octulosonyl-lipid IV(A) + CMP-3-deoxy-D-manno-octulosonate <=> KDO2-lipid IVA + CMP (R05074, EC 2.4.99.13). Catalysed by 3-deoxy-D-manno-octulosonic-acid transferase: CIT40_03940.
Step 9: KDO2-lipid IVA <=> Lauroyl-KDO2-lipid IV(A). Dodecanoyl-[acyl-carrier protein] + KDO2-lipid IVA <=> Lauroyl-KDO2-lipid IV(A) + Acyl-carrier protein (R05146, EC 2.3.1.241). Catalysed by Kdo2-lipid IVA lauroyltransferase/acyltransferase: CIT40_11835.
Step 10: Lauroyl-KDO2-lipid IV(A) <=> KDO2-lipid A. Reaction R05075. No gene is listed for this step.

Methionine biosynthesis, aspartate => homoserine => methionine (module M00017, partly present):
Step 1: L-Aspartate <=> 4-Phospho-L-aspartate. Reaction R00480 (CIT40_01305), as in step 1 of module M00016.
Step 2: 4-Phospho-L-aspartate <=> L-Aspartate 4-semialdehyde. Reaction R02291 (CIT40_15990, CIT40_32965), as in step 2 of module M00016.
Step 3: L-Aspartate 4-semialdehyde <=> L-Homoserine. Reaction R01773 (CIT40_14370), as in step 3 of module M00018. Alternatively: Reaction R01775 (CIT40_14370), as in step 3 of module M00018.
Step 4: L-Homoserine <=> O-Succinyl-L-homoserine. Succinyl-CoA + L-Homoserine <=> CoA + O-Succinyl-L-homoserine (R01777, EC 2.3.1.46). Catalysed by homoserine O-acetyltransferase/O-succinyltransferase: CIT40_02840, CIT40_25240; homoserine O-succinyltransferase/O-acetyltransferase: CIT40_01145.
Step 5: O-Succinyl-L-homoserine <=> L-Cystathionine. Reaction R03260. No gene is listed for this step.
Step 6: From the product of step 3: L-Homoserine <=> O-Phospho-L-homoserine. Reaction R01771 (CIT40_28760), as in step 4 of module M00018.
Step 7: O-Phospho-L-homoserine <=> L-Cystathionine. Reaction R13363. No gene is listed for this step.
Step 8: L-Cystathionine <=> L-Homocysteine. L-Cystathionine + H2O <=> L-Homocysteine + Ammonia + Pyruvate (R01286, EC 4.4.1.13). Catalysed by cysteine-S-conjugate beta-lyase: metC (CIT40_14840).
Step 9: L-Homocysteine <=> L-Methionine. 5-Methyltetrahydrofolate + L-Homocysteine <=> Tetrahydrofolate + L-Methionine (R00946, EC 2.1.1.13). Catalysed by 5-methyltetrahydrofolate--homocysteine methyltransferase: metH (CIT40_28005). Alternatively: 5-Methyltetrahydropteroyltri-L-glutamate + L-Homocysteine <=> Tetrahydropteroyltri-L-glutamate + L-Methionine (R04405, EC 2.1.1.14). Catalysed by 5-methyltetrahydropteroyltriglutamate--homocysteine methyltransferase: CIT40_00580, CIT40_20060.

Riboflavin biosynthesis, plants and bacteria, GTP => riboflavin/FMN/FAD (module M00125, partly present):
Step 1: GTP <=> 2,5-Diamino-6-(5-phospho-D-ribosylamino)pyrimidin-4(3H)-one. GTP + 4 H2O <=> Formate + 2,5-Diamino-6-(5-phospho-D-ribosylamino)pyrimidin-4(3H)-one + 2 Orthophosphate (R00425, EC 3.5.4.25). Catalysed by 3,4-dihydroxy 2-butanone 4-phosphate synthase / GTP cyclohydrolase II: ribB (CIT40_07670).
Step 2: 2,5-Diamino-6-(5-phospho-D-ribosylamino)pyrimidin-4(3H)-one <=> 5-Amino-6-(5'-phosphoribosylamino)uracil. 2,5-Diamino-6-(5-phospho-D-ribosylamino)pyrimidin-4(3H)-one + H2O <=> 5-Amino-6-(5'-phosphoribosylamino)uracil + Ammonia (R03459, EC 3.5.4.26). Catalysed by diaminohydroxyphosphoribosylaminopyrimidine deaminase / 5-amino-6-(5-phosphoribosylamino)uracil reductase: ribD (CIT40_17440).
Step 3: 5-Amino-6-(5'-phosphoribosylamino)uracil <=> 5-Amino-6-(5'-phospho-D-ribitylamino)uracil. 5-Amino-6-(5'-phospho-D-ribitylamino)uracil + NADP+ <=> 5-Amino-6-(5'-phosphoribosylamino)uracil + NADPH + H+ (R03458, EC 1.1.1.193). Catalysed by diaminohydroxyphosphoribosylaminopyrimidine deaminase / 5-amino-6-(5-phosphoribosylamino)uracil reductase: ribD.
Step 4: 5-Amino-6-(5'-phospho-D-ribitylamino)uracil <=> 5-Amino-6-(1-D-ribitylamino)uracil. Reaction R07280. No gene is listed for this step.
Step 5: New starting compound: D-Ribulose 5-phosphate <=> L-3,4-Dihydroxybutan-2-one 4-phosphate. D-Ribulose 5-phosphate <=> L-3,4-Dihydroxybutan-2-one 4-phosphate + Formate (R07281, EC 4.1.99.12). Catalysed by 3,4-dihydroxy 2-butanone 4-phosphate synthase / GTP cyclohydrolase II: ribB.
Step 6: 5-Amino-6-(1-D-ribitylamino)uracil + L-3,4-Dihydroxybutan-2-one 4-phosphate <=> 6,7-Dimethyl-8-(D-ribityl)lumazine. 5-Amino-6-(1-D-ribitylamino)uracil + L-3,4-Dihydroxybutan-2-one 4-phosphate <=> 6,7-Dimethyl-8-(D-ribityl)lumazine + 2 H2O + Orthophosphate (R04457, EC 2.5.1.78). Catalysed by 6,7-dimethyl-8-ribityllumazine synthase: CIT40_04210, ribH (CIT40_17430).
Step 7: 6,7-Dimethyl-8-(D-ribityl)lumazine <=> Riboflavin. 2 6,7-Dimethyl-8-(D-ribityl)lumazine <=> Riboflavin + 5-Amino-6-(1-D-ribitylamino)uracil (R00066, EC 2.5.1.9). Catalysed by riboflavin synthase: CIT40_17435.
Step 8: Riboflavin <=> FMN. ATP + Riboflavin <=> ADP + FMN (R00549, EC 2.7.1.26). Catalysed by riboflavin kinase / FMN adenylyltransferase: CIT40_04065.
Step 9: FMN <=> FAD. ATP + FMN <=> Diphosphate + FAD (R00161, EC 2.7.7.2). Catalysed by riboflavin kinase / FMN adenylyltransferase: CIT40_04065.

Formaldehyde assimilation, serine pathway (module M00346, partly present):
Step 1: Glycine <=> L-Serine. Reaction R00945 (glyA), as in step 6 of module M00532.
Step 2: L-Serine <=> Hydroxypyruvate. Reaction R00588 (CIT40_00485, CIT40_22195), as in step 7 of module M00532.
Step 3: Hydroxypyruvate <=> D-Glycerate. Reaction R01388 (CIT40_31570, CIT40_25385, CIT40_27145), as in step 8 of module M00532.
Step 4: D-Glycerate <=> 2-Phospho-D-glycerate. D-Glycerate + ATP <=> 2-Phospho-D-glycerate + ADP (R08572, EC 2.7.1.165). Catalysed by glycerate 2-kinase: CIT40_28110.
Step 5: 2-Phospho-D-glycerate <=> Phosphoenolpyruvate. Reaction R00658 (eno), as in step 2 of module M00003.
Step 6: Phosphoenolpyruvate <=> Oxaloacetate. Orthophosphate + Oxaloacetate <=> H2O + Phosphoenolpyruvate + CO2 (R00345, EC 4.1.1.31). Catalysed by phosphoenolpyruvate carboxylase: ppc (CIT40_09255).
Step 7: Oxaloacetate <=> (S)-Malate. Reaction R00342 (mdh), as in step 10 of module M00009.
Step 8: (S)-Malate <=> L-Malyl-CoA. Reaction R01256. No gene is listed for this step.
Step 9: L-Malyl-CoA <=> Glyoxylate. Reaction R00473 (CIT40_04560), as in step 5 of module M00012.
Step 10: Glyoxylate <=> Glycine. Reaction R00588 (CIT40_00485, CIT40_22195), as in step 7 of module M00532.

Deoxyribonucleotide biosynthesis, ADP/GDP/CDP/UDP => dATP/dGTP/dCTP/dUTP (module M00053, partly present):
Step 1: ADP <=> dADP. dADP + Thioredoxin disulfide + H2O <=> Thioredoxin + ADP (R02017, EC 1.17.4.1). Catalysed by ribonucleoside-diphosphate reductase alpha chain: CIT40_13965.
Step 2: dADP <=> dATP. ATP + dADP <=> ADP + dATP (R01137, EC 2.7.4.6). Catalysed by nucleoside-diphosphate kinase: ndk.
Step 3: New starting compound: GDP <=> dGDP. dGDP + Thioredoxin disulfide + H2O <=> GDP + Thioredoxin (R02019, EC 1.17.4.1). Catalysed by ribonucleoside-diphosphate reductase alpha chain: CIT40_13965.
Step 4: dGDP <=> dGTP. ATP + dGDP <=> ADP + dGTP (R01857, EC 2.7.4.6). Catalysed by nucleoside-diphosphate kinase: ndk.
Step 5: New starting compound: CDP <=> dCDP. dCDP + Thioredoxin disulfide + H2O <=> Thioredoxin + CDP (R02024, EC 1.17.4.1). Catalysed by ribonucleoside-diphosphate reductase alpha chain: CIT40_13965.
Step 6: dCDP <=> dCTP. ATP + dCDP <=> ADP + dCTP (R02326, EC 2.7.4.6). Catalysed by nucleoside-diphosphate kinase: ndk.
Step 7: New starting compound: UDP <=> dUDP. dUDP + Thioredoxin disulfide + H2O <=> Thioredoxin + UDP (R02018, EC 1.17.4.1). Catalysed by ribonucleoside-diphosphate reductase alpha chain: CIT40_13965.
Step 8: dUDP <=> dUTP. ATP + dUDP <=> ADP + dUTP (R02331, EC 2.7.4.6). Catalysed by nucleoside-diphosphate kinase: ndk.

Ethylmalonyl pathway (module M00373, partly present):
Step 1: Acetyl-CoA <=> Acetoacetyl-CoA. Reaction R00238 (CIT40_01215, CIT40_02185, CIT40_02960, CIT40_04505, CIT40_06615, CIT40_09155, CIT40_12350, CIT40_12430, CIT40_18680, CIT40_23070, CIT40_28055), as in step 28 of module M00087.
Step 2: Acetoacetyl-CoA <=> (R)-3-Hydroxybutanoyl-CoA. (R)-3-Hydroxybutanoyl-CoA + NADP+ <=> Acetoacetyl-CoA + NADPH + H+ (R01977, EC 1.1.1.36). Catalysed by acetoacetyl-CoA reductase: phbB (CIT40_01220).
Step 3: (R)-3-Hydroxybutanoyl-CoA <=> Crotonoyl-CoA. Reaction R03027. No gene is listed for this step.
Step 4: Crotonoyl-CoA <=> (2S)-Ethylmalonyl-CoA. Reaction R09291. No gene is listed for this step.
Step 5: (2S)-Ethylmalonyl-CoA <=> (2R)-Ethylmalonyl-CoA (R09979, EC 5.1.99.1). Catalysed by methylmalonyl-CoA/ethylmalonyl-CoA epimerase: mce.
Step 6: (2R)-Ethylmalonyl-CoA <=> (2S)-Methylsuccinyl-CoA. Reaction R09292. No gene is listed for this step.
Step 7: (2S)-Methylsuccinyl-CoA <=> 2-Methylfumaryl-CoA. Reaction R09293. No gene is listed for this step.
